De Novo Triacylglycerol Biosynthesis TG(i-21:0/a-25:0/a-25:0) (SMP0041218, PW042122)

Organism: Homo sapiens
Category: Metabolite Pathway / Metabolic

Summary
A triglyceride (TG, triacylglycerol, TAG, or triacylglyceride) is an ester derived from glycerol and three fatty acids. Triglycerides are the main constituents of body fat in humans and other animals, as well as vegetable fat. They are also present in the blood to enable the bidirectional transference of adipose fat and blood glucose from the liver, and are a major component of human skin oils. (Wikipedia) De novo biosynthesis of triglycerides is also known as the phosphatidic acid pathway, and it is mainly associated with the liver and adipose tissue. All membrane-localized enzymes are coloured dark green in the image. First, dihydroxyacetone phosphate (or glycerone phosphate) from glycolysis is used by the cytosolic enzyme glycerol-3-phosphate dehydrogenase [NAD(+)] to synthesize sn-glycerol 3-phosphate. Second, the mitochondrial outer membrane enzyme glycerol-3-phosphate acyltransferase esterifies an acyl-group to the sn-1 position of sn-glycerol 3-phosphate to form 1-acyl-sn-glycerol 3-phosphate (lysophosphatidic acid or LPA). The next three steps are localized to the endoplasmic reticulum membrane. The enzyme 1-acyl-sn-glycerol-3-phosphate acyltransferase converts LPA into phosphatidic acid (1,2-diacyl-sn-glycerol 3-phosphate) by esterifying an acyl-group to the sn-2 position of the glycerol backbone. Next, magnesium-dependent phosphatidate phosphatase catalyzes the conversion of phosphatidic acid into diacylglycerol. Last, the enzyme diacylglycerol O-acyltransferase synthesizes triacylglycerol from diacylglycerol and a fatty acyl-CoA.

Proteins
Glycerol-3-phosphate acyltransferase 1, mitochondrial (GPAM, Q9HCL2); Glycerol-3-phosphate dehydrogenase [NAD(+)], cytoplasmic (GPD1, P21695); 1-acyl-sn-glycerol-3-phosphate acyltransferase alpha (AGPAT1, Q99943); Diacylglycerol O-acyltransferase 1 (DGAT1, O75907); Phosphatidate phosphatase LPIN1 (LPIN1, Q14693)

Metabolites
Anteisopentacosanoyl-CoA; Coenzyme A; DG(i-21:0/a-25:0/0:0); Dihydroxyacetone phosphate; Glycerol 3-phosphate; Hydrogen Ion; Isoheneicosanoyl-CoA; LPA(i-21:0/0:0); NAD; NADH; PA(i-21:0/a-25:0); Phosphate; TG(i-21:0/a-25:0/a-25:0); Water

Reactions and transport
1. NADH + Dihydroxyacetone phosphate + Hydrogen Ion => NAD + Glycerol 3-phosphate; catalyst: Glycerol-3-phosphate dehydrogenase [NAD(+)], cytoplasmic (GPD1)
2. Isoheneicosanoyl-CoA + Glycerol 3-phosphate => Coenzyme A + LPA(i-21:0/0:0); catalyst: Glycerol-3-phosphate acyltransferase 1, mitochondrial (GPAM)
3. LPA(i-21:0/0:0) + Anteisopentacosanoyl-CoA => Coenzyme A + PA(i-21:0/a-25:0); catalyst: 1-acyl-sn-glycerol-3-phosphate acyltransferase alpha (AGPAT1)
4. Water + PA(i-21:0/a-25:0) => DG(i-21:0/a-25:0/0:0) + Phosphate; catalyst: Phosphatidate phosphatase LPIN1 (LPIN1)
5. DG(i-21:0/a-25:0/0:0) + Anteisopentacosanoyl-CoA => Coenzyme A + TG(i-21:0/a-25:0/a-25:0); catalyst: Diacylglycerol O-acyltransferase 1 (DGAT1)

Linked pathways
Glycolysis via Dihydroxyacetone phosphate

References
PMID 18238778, PMID 21873652, PMID 16214399, PMID 8944226, PMID 24549054, PMID 7772607, PMID 14702039, PMID 17974005